A KEGG organism pathway
Organism: Bifidobacterium animalis subsp. lactis BB-12 (Prokaryotes > Bacteria > Actinomycetota > Bifidobacterium)
The steps and any description are KEGG's general ones. This genome's genes are matched to them by orthology.

Reactions:
  L-Methionine => S-Adenosyl-L-methionine. Orthophosphate + Diphosphate + S-Adenosyl-L-methionine <=> ATP + L-Methionine + H2O (R00177, EC 2.5.1.6). Catalysed by S-adenosylmethionine synthetase: BIF_01203.
  cis-beta-D-Glucosyl-2-hydroxycinnamate => cis-2-Hydroxycinnamate. cis-beta-D-Glucosyl-2-hydroxycinnamate + H2O <=> cis-2-Hydroxycinnamate + D-Glucose (R04998, EC 3.2.1.21). Catalysed by beta-glucosidase: BIF_01607, BIF_01664; beta-glucosidase: BIF_02125.

The pathway described above: Biosynthesis of various plant secondary metabolites - Bifidobacterium animalis subsp. lactis BB-12
KEGG pathway bbb00999
Class: Metabolism > Biosynthesis of other secondary metabolites
